Peptidoglycan biosynthesis - Xanthomonas sp. GW
KEGG pathway xag00550
Organism: Xanthomonas sp. GW (Prokaryotes > Bacteria > other Gammaproteobacteria > Xanthomonas)
Derived from the reference map by orthology, which does not show that the pathway is active here.
Class: Metabolism > Glycan biosynthesis and metabolism

Peptidoglycan is a macromolecule made of long aminosugar strands cross-linked by short peptides. It forms the cell wall in bacteria surrounding the cytoplasmic membrane. The glycan strands are typically comprised of repeating N-acetylglucosamine (GlcNAc) and N-acetylmuramic acid (MurNAc) disaccharides. Each MurNAc is linked to a peptide of three to five amino acid residues. Disaccharide subunits are first assembled on the cytoplasmic side of the bacterial membrane on a polyisoprenoid anchor (lipid I and II). Polymerization of disaccharide subunits by transglycosylases and cross-linking of glycan strands by transpeptidases occur on the other side of the membrane. Bacterial cell wall biosynthesis inhibitors form a major class of antibiotics.

## Reactions
- UDP-N-acetyl-alpha-D-glucosamine => UDP-N-acetyl-3-(1-carboxyvinyl)-D-glucosamine. Phosphoenolpyruvate + UDP-N-acetyl-alpha-D-glucosamine <=> UDP-N-acetyl-3-(1-carboxyvinyl)-D-glucosamine + Orthophosphate (R00660, EC 2.5.1.7). Catalysed by UDP-N-acetylglucosamine 1-carboxyvinyltransferase: murA (HEP73_01377).
- UDP-N-acetyl-3-(1-carboxyvinyl)-D-glucosamine => UDP-N-acetylmuramate. UDP-N-acetylmuramate + NAD+ <=> UDP-N-acetyl-3-(1-carboxyvinyl)-D-glucosamine + NADH + H+ (R03191, EC 1.3.1.98). Catalysed by UDP-N-acetylmuramate dehydrogenase: HEP73_02455.
- UDP-N-acetylmuramate => UDP-N-acetylmuramoyl-L-alanine. ATP + UDP-N-acetylmuramate + L-Alanine <=> ADP + Orthophosphate + UDP-N-acetylmuramoyl-L-alanine (R03193, EC 6.3.2.8). Catalysed by UDP-N-acetylmuramate--alanine ligase: HEP73_03549.
- UDP-N-acetylmuramoyl-L-alanyl-gamma-D-glutamyl-L-lysine + D-Alanyl-D-alanine => UDPMurNAc(oyl-L-Ala-D-gamma-Glu-L-Lys-D-Ala-D-Ala). ATP + UDP-N-acetylmuramoyl-L-alanyl-gamma-D-glutamyl-L-lysine + D-Alanyl-D-alanine <=> ADP + Orthophosphate + UDPMurNAc(oyl-L-Ala-D-gamma-Glu-L-Lys-D-Ala-D-Ala) (R04573, EC 6.3.2.10). Catalysed by UDP-N-acetylmuramoyl-tripeptide--D-alanyl-D-alanine ligase: HEP73_03553.
- UDPMurNAc(oyl-L-Ala-D-gamma-Glu-L-Lys-D-Ala-D-Ala) + di-trans,poly-cis-Undecaprenyl phosphate => MurAc(oyl-L-Ala-D-gamma-Glu-L-Lys-D-Ala-D-Ala)-diphospho-undecaprenol. UDPMurNAc(oyl-L-Ala-D-gamma-Glu-L-Lys-D-Ala-D-Ala) + di-trans,poly-cis-Undecaprenyl phosphate <=> UMP + MurAc(oyl-L-Ala-D-gamma-Glu-L-Lys-D-Ala-D-Ala)-diphospho-undecaprenol (R05629, EC 2.7.8.13). Catalysed by phospho-N-acetylmuramoyl-pentapeptide-transferase: mraY (HEP73_03552).
- MurAc(oyl-L-Ala-D-gamma-Glu-L-Lys-D-Ala-D-Ala)-diphospho-undecaprenol => Undecaprenyl-diphospho-N-acetylmuramoyl-(N-acetylglucosamine)-L-alanyl-gamma-D-glutamyl-L-lysyl-D-alanyl-D-alanine. MurAc(oyl-L-Ala-D-gamma-Glu-L-Lys-D-Ala-D-Ala)-diphospho-undecaprenol + UDP-N-acetyl-alpha-D-glucosamine <=> Undecaprenyl-diphospho-N-acetylmuramoyl-(N-acetylglucosamine)-L-alanyl-gamma-D-glutamyl-L-lysyl-D-alanyl-D-alanine + UDP (R05662, EC 2.4.1.227). Catalysed by UDP-N-acetylglucosamine--N-acetylmuramyl-(pentapeptide) pyrophosphoryl-undecaprenol N-acetylglucosamine transferase: HEP73_03550.
- UDP-N-acetylmuramoyl-L-alanyl-D-glutamate => UDP-N-acetylmuramoyl-L-alanyl-gamma-D-glutamyl-meso-2,6-diaminopimelate. ATP + UDP-N-acetylmuramoyl-L-alanyl-D-glutamate + meso-2,6-Diaminoheptanedioate <=> ADP + Orthophosphate + UDP-N-acetylmuramoyl-L-alanyl-gamma-D-glutamyl-meso-2,6-diaminopimelate (R02788, EC 6.3.2.13). Catalysed by UDP-N-acetylmuramoyl-L-alanyl-D-glutamate--2,6-diaminopimelate ligase: HEP73_03554.
- UDP-N-acetylmuramoyl-L-alanyl-gamma-D-glutamyl-meso-2,6-diaminopimelate + D-Alanyl-D-alanine => UDP-N-acetylmuramoyl-L-alanyl-D-glutamyl-6-carboxy-L-lysyl-D-alanyl-D-alanine. ATP + UDP-N-acetylmuramoyl-L-alanyl-gamma-D-glutamyl-meso-2,6-diaminopimelate + D-Alanyl-D-alanine <=> ADP + Orthophosphate + UDP-N-acetylmuramoyl-L-alanyl-D-glutamyl-6-carboxy-L-lysyl-D-alanyl-D-alanine (R04617, EC 6.3.2.10). Catalysed by UDP-N-acetylmuramoyl-tripeptide--D-alanyl-D-alanine ligase: HEP73_03553.
- UDP-N-acetylmuramoyl-L-alanyl-D-glutamyl-6-carboxy-L-lysyl-D-alanyl-D-alanine + di-trans,poly-cis-Undecaprenyl phosphate => Undecaprenyl-diphospho-N-acetylmuramoyl-L-alanyl-D-glutamyl-meso-2,6-diaminopimeloyl-D-alanyl-D-alanine. UDP-N-acetylmuramoyl-L-alanyl-D-glutamyl-6-carboxy-L-lysyl-D-alanyl-D-alanine + di-trans,poly-cis-Undecaprenyl phosphate <=> UMP + Undecaprenyl-diphospho-N-acetylmuramoyl-L-alanyl-D-glutamyl-meso-2,6-diaminopimeloyl-D-alanyl-D-alanine (R05630, EC 2.7.8.13). Catalysed by phospho-N-acetylmuramoyl-pentapeptide-transferase: mraY.
- Undecaprenyl-diphospho-N-acetylmuramoyl-L-alanyl-D-glutamyl-meso-2,6-diaminopimeloyl-D-alanyl-D-alanine => Undecaprenyl-diphospho-N-acetylmuramoyl-(N-acetylglucosamine)-L-alanyl-D-glutamyl-meso-2,6-diaminopimeloyl-D-alanyl-D-alanine. Undecaprenyl-diphospho-N-acetylmuramoyl-L-alanyl-D-glutamyl-meso-2,6-diaminopimeloyl-D-alanyl-D-alanine + UDP-N-acetyl-alpha-D-glucosamine <=> Undecaprenyl-diphospho-N-acetylmuramoyl-(N-acetylglucosamine)-L-alanyl-D-glutamyl-meso-2,6-diaminopimeloyl-D-alanyl-D-alanine + UDP (R05032, EC 2.4.1.227). Catalysed by UDP-N-acetylglucosamine--N-acetylmuramyl-(pentapeptide) pyrophosphoryl-undecaprenol N-acetylglucosamine transferase: HEP73_03550.
- UDP-N-acetylmuramoyl-L-alanine => UDP-N-acetyl-alpha-D-muramoyl-L-alanyl-L-glutamate. ATP + UDP-N-acetylmuramoyl-L-alanine + L-Glutamate <=> ADP + Orthophosphate + UDP-N-acetyl-alpha-D-muramoyl-L-alanyl-L-glutamate (R12272, EC 6.3.2.53). Catalysed by UDP-N-acetylmuramoyl-L-alanine---L-glutamate ligase: HEP73_01423.
- UDP-N-acetyl-alpha-D-muramoyl-L-alanyl-L-glutamate => UDP-N-acetylmuramoyl-L-alanyl-D-glutamate. ATP + UDP-N-acetyl-alpha-D-muramoyl-L-alanyl-L-glutamate + H2O <=> AMP + Diphosphate + UDP-N-acetylmuramoyl-L-alanyl-D-glutamate (R12271, EC 5.1.1.23). Catalysed by UDP-N-acetyl-alpha-D-muramoyl-L-alanyl-L-glutamate epimerase: murL (HEP73_01422).
- UDP-N-acetyl-3-(1-carboxyvinyl)-D-glucosamine => UDP-N-acetylmuramate. UDP-N-acetylmuramate + NADP+ <=> UDP-N-acetyl-3-(1-carboxyvinyl)-D-glucosamine + NADPH + H+ (R03192, EC 1.3.1.98). Catalysed by UDP-N-acetylmuramate dehydrogenase: HEP73_02455.
- D-Alanine <=> D-Alanyl-D-alanine. ATP + 2 D-Alanine <=> ADP + Orthophosphate + D-Alanyl-D-alanine (R01150, EC 6.3.2.4). Catalysed by D-alanine-D-alanine ligase: HEP73_00283, HEP73_03548.
- trans,trans-Farnesyl diphosphate => di-trans,poly-cis-Undecaprenyl diphosphate. trans,trans-Farnesyl diphosphate + 8 Isopentenyl diphosphate <=> di-trans,poly-cis-Undecaprenyl diphosphate + 8 Diphosphate (R06447, EC 2.5.1.31). Catalysed by undecaprenyl diphosphate synthase: HEP73_01571.
- di-trans,poly-cis-Undecaprenyl diphosphate => di-trans,poly-cis-Undecaprenyl phosphate. di-trans,poly-cis-Undecaprenyl diphosphate + H2O <=> di-trans,poly-cis-Undecaprenyl phosphate + Orthophosphate (R05627, EC 3.6.1.27). Catalysed by undecaprenyl-diphosphatase: HEP73_00243; undecaprenyl-diphosphatase: HEP73_03309.

## Other genes on the map
- HEP73_01300: monofunctional biosynthetic peptidoglycan transglycosylase [K03814; EC 2.4.99.28]
- mrcA (HEP73_00974): penicillin-binding protein 1A [K05366; EC 2.4.99.28, 3.4.16.4]
- HEP73_01201: penicillin-binding protein 1B [K05365; EC 2.4.99.28, 3.4.16.4]
- HEP73_03202: penicillin-binding protein 1C [K05367; EC 2.4.99.28]
- HEP73_03551: putative lipid II flippase FtsW [K03588; EC 2.4.99.28]
- HEP73_00763: rod shape-determining protein RodA [K05837; EC 2.4.99.28]
- HEP73_00762: penicillin-binding protein 2 [K05515; EC 3.4.16.4]
- HEP73_03555: cell division protein FtsI [K03587; EC 3.4.16.4]
- HEP73_00767: D-alanyl-D-alanine carboxypeptidase [K07258; EC 3.4.16.4]
- HEP73_03107: peptidase [K07260; EC 3.4.17.14]
